One subsystem of Generated by homology with MetaCyc database (JunGeng/Microbiota-D3), a genome-scale metabolic model of Ruminococcus sp. 5: 8 reactions and 7 genes.

1. fructose-bisphosphate aldolase;fructose-1,6-bisphosphate aldolase;D-fructose-1,6-bisphosphate D-glyceraldehyde-3-phosphate-lyase (glycerone-phosphate-forming);fructose bisphosphate aldolase;D-fructose 1,6-bisphosphate aldolase, EC 4.1.2.13
   beta-D-fructose 1,6-bisphosphate <=> glycerone phosphate + D-glyceraldehyde 3-phosphate  (system)
   Genes: WP_008707962.1
   Rhea 14732; KEGG R01068

2. triose phosphate isomerase;D-glyceraldehyde-3-phosphate aldose-ketose-isomerase;triosephosphate isomerase;triose-phosphate isomerase, EC 5.3.1.1
   D-glyceraldehyde 3-phosphate <=> glycerone phosphate  (system)
   Genes: WP_008704058.1 or WP_008704060.1
   Rhea 18588; KEGG R01015

3. glyceraldehyde-3-phosphate dehydrogenase;NAD-dependent glyceraldehyde-3-phosphate dehydrogenase;NAD+-dependent glyceraldehyde-3-phosphate dehydrogenase;glyceraldehyde 3-phosphate dehydrogenase, EC 1.2.1.12
   D-glyceraldehyde 3-phosphate + NAD+ + phosphate <=> 3-phospho-D-glyceroyl-phosphate + NADH + H+  (system)
   Genes: WP_008704062.1
   Rhea 10303; KEGG R01061

4. phosphoglycerate kinase;3-phosphoglycerate kinase, EC 2.7.2.3
   ATP + 3-phospho-D-glycerate <=> ADP + 3-phospho-D-glyceroyl-phosphate  (system)
   Genes: WP_008704060.1
   Rhea 14804; KEGG R01512

5. transketolase;D-fructose 6-phosphate:D-glyceraldehyde-3-phosphate glycolaldehydetransferase, EC 2.2.1.1
   D-erythrose 4-phosphate + D-xylulose 5-phosphate <=> beta-D-fructofuranose 6-phosphate + D-glyceraldehyde 3-phosphate  (system)
   Genes: WP_008706915.1
   Rhea 27629; KEGG R01830, R01067

6. transketolase;sedoheptulose-7-phosphate:D-glyceraldehyde-3-phosphate glycoaldehyde transferase, EC 2.2.1.1
   Sedoheptulose7-phosphate + D-glyceraldehyde 3-phosphate <=> ribose-5-phosphate + D-xylulose 5-phosphate  (system)
   Genes: WP_008706915.1
   Rhea 10511; KEGG R01641

7. ribose-5-phosphate isomerase;ribose-5-phosphate isomerase A;ribose 5-phosphate isomerase, EC 5.3.1.6
   ribose-5-phosphate <=> D-ribulose 5-phosphate  (system)
   Genes: WP_008707935.1
   Rhea 14660; KEGG R01056

8. ribulose-phosphate 3-epimerase;ribulose phosphate 3-epimerase;pentose-5-phosphate 3-epimerase, EC 5.1.3.1
   D-ribulose 5-phosphate <=> D-xylulose 5-phosphate  (system)
   Genes: WP_026648253.1
   Rhea 13680; KEGG R01529

Subsystem: formaldehyde assimilation III (dihydroxyacetone cycle)